Metabolic pathways - Agaricus bisporus var. burnettii JB137-S8 (part 6 of 10)
KEGG pathway abp01100
Organism: Agaricus bisporus var. burnettii JB137-S8 (Eukaryotes > Fungi > Basidiomycetes > Agaricomycetes)
Genes are placed on KEGG's reference pathway by orthology. The organism may not use every step.

[Further reactions]
- 5-Carboxy-2-pentenoyl-CoA <=> (3S)-3-Hydroxyadipyl-CoA. 5-Carboxy-2-pentenoyl-CoA + H2O <=> (3S)-3-Hydroxyadipyl-CoA (R06942, EC 4.2.1.17). Catalysed by enoyl-CoA hydratase: AGABI1DRAFT_112523.
- (3S)-3-Hydroxyadipyl-CoA <=> 3-Oxoadipyl-CoA. (3S)-3-Hydroxyadipyl-CoA + NAD+ <=> 3-Oxoadipyl-CoA + NADH + H+ (R06941, EC 1.1.1.157). Catalysed by 3-hydroxybutyryl-CoA dehydrogenase: AGABI1DRAFT_112910 (AGABI1DRAFT112910).
- Oxaloacetate + Propanoyl-CoA <=> 2-Methylcitrate. 2-Methylcitrate + CoA <=> Propanoyl-CoA + Oxaloacetate + H2O (R00931, EC 2.3.3.5). Catalysed by 2-methylcitrate synthase: AGABI1DRAFT_111317.
- 2-Methylcitrate <=> (Z)-But-2-ene-1,2,3-tricarboxylate. 2-Methylcitrate <=> (Z)-But-2-ene-1,2,3-tricarboxylate + H2O (R04424, EC 4.2.1.79). Catalysed by 2-methylcitrate dehydratase: AGABI1DRAFT_83674 (AGABI1DRAFT83674).
- (2S,3R)-3-Hydroxybutane-1,2,3-tricarboxylate <=> Succinate. (2S,3R)-3-Hydroxybutane-1,2,3-tricarboxylate <=> Pyruvate + Succinate (R00409, EC 4.1.3.30). Catalysed by isocitrate/methylisocitrate lyase: AGABI1DRAFT_110617, AGABI1DRAFT_113957.
- D-Fructose 6-phosphate <=> D-Mannose 6-phosphate. D-Mannose 6-phosphate <=> D-Fructose 6-phosphate (R00772, EC 5.3.1.8). Catalysed by mannose-6-phosphate isomerase: AGABI1DRAFT_69720 (AGABI1DRAFT69720).
- Oxaloacetate <=> L-Aspartate. L-Aspartate + 2-Oxoglutarate <=> Oxaloacetate + L-Glutamate (R00355, EC 2.6.1.1). Catalysed by aspartate aminotransferase, cytoplasmic: AGABI1DRAFT_111350; aspartate aminotransferase, mitochondrial: AGABI1DRAFT_110435.
- Pyruvate <=> L-Alanine. L-Alanine + 2-Oxoglutarate <=> Pyruvate + L-Glutamate (R00258, EC 2.6.1.2). Catalysed by alanine transaminase: AGABI1DRAFT_86113 (AGABI1DRAFT86113).
- Acetate <=> Acetyl-CoA. ATP + Acetate + CoA <=> AMP + Diphosphate + Acetyl-CoA (R00235, EC 6.2.1.1). Catalysed by acetyl-CoA synthetase: AGABI1DRAFT_114571 (AGABI1DRAFT114571).
- 2-Oxo-3-hydroxy-4-phosphobutanoate <=> O-Phospho-4-hydroxy-L-threonine. O-Phospho-4-hydroxy-L-threonine + 2-Oxoglutarate <=> 2-Oxo-3-hydroxy-4-phosphobutanoate + L-Glutamate (R05085, EC 2.6.1.52). Catalysed by phosphoserine aminotransferase: AGABI1DRAFT_111584.
- Pyridoxine phosphate <=> Pyridoxal phosphate. Pyridoxine phosphate + Oxygen <=> Hydrogen peroxide + Pyridoxal phosphate (R00278, EC 1.4.3.5). Catalysed by pyridoxamine 5'-phosphate oxidase: AGABI1DRAFT_117722 (AGABI1DRAFT117722).
- D-Galactonate <=> 2-Dehydro-3-deoxy-D-galactonate. D-Galactonate <=> 2-Dehydro-3-deoxy-D-galactonate + H2O (R03033, EC 4.2.1.6). Catalysed by galactonate dehydratase: AGABI1DRAFT_122149 (AGABI1DRAFT122149).
- L-Tryptophan <=> Tryptamine. L-Tryptophan <=> Tryptamine + CO2 (R00685, EC 4.1.1.105, 4.1.1.28). Catalysed by aromatic-L-amino-acid/L-tryptophan decarboxylase: AGABI1DRAFT_119334.
- 17alpha-Hydroxyprogesterone <=> 5alpha-Pregnan-17alpha-ol-3,20-dione. 5alpha-Pregnan-17alpha-ol-3,20-dione + NADP+ <=> 17alpha-Hydroxyprogesterone + NADPH + H+ (R13215, EC 1.3.1.22). Catalysed by 3-oxo-5-alpha-steroid 4-dehydrogenase 1: AGABI1DRAFT_59271 (AGABI1DRAFT59271).
- 2-trans,6-trans-Farnesal <=> Farnesoic acid. 2-trans,6-trans-Farnesal + NAD+ + H2O <=> Farnesoic acid + NADH + H+ (R08146, EC 1.2.1.3). Catalysed by aldehyde dehydrogenase (NAD+): AGABI1DRAFT_108032 (AGABI1DRAFT108032), AGABI1DRAFT_108035 (AGABI1DRAFT108035), AGABI1DRAFT_115102 (AGABI1DRAFT115102), AGABI1DRAFT_116737 (AGABI1DRAFT116737), AGABI1DRAFT_130198 (AGABI1DRAFT130198), AGABI1DRAFT_34305 (AGABI1DRAFT34305), AGABI1DRAFT_35744 (AGABI1DRAFT35744), AGABI1DRAFT_36322 (AGABI1DRAFT36322), AGABI1DRAFT_46604 (AGABI1DRAFT46604), AGABI1DRAFT_46701 (AGABI1DRAFT46701), AGABI1DRAFT_47374 (AGABI1DRAFT47374), AGABI1DRAFT_61598 (AGABI1DRAFT61598), AGABI1DRAFT_80727 (AGABI1DRAFT80727), AGABI1DRAFT_84828 (AGABI1DRAFT84828), AGABI1DRAFT_86450 (AGABI1DRAFT86450).
- L-Threonine <=> 2-Oxobutanoate. L-Threonine <=> 2-Oxobutanoate + Ammonia (R00996, EC 4.3.1.19). Catalysed by threonine dehydratase: AGABI1DRAFT_71690; L-serine/L-threonine ammonia-lyase: AGABI1DRAFT_69092.
- (Gal)1 (GlcNAc)2 (S)1 <=> (Gal)1 (GlcNAc)1 (S)1. G13074 + H2O <=> G01391 + N-Acetyl-D-glucosamine (R07809, EC 3.2.1.52). Catalysed by hexosaminidase: AGABI1DRAFT_113758 (AGABI1DRAFT113758), AGABI1DRAFT_120598 (AGABI1DRAFT120598), AGABI1DRAFT_132509 (AGABI1DRAFT132509), AGABI1DRAFT_65317 (AGABI1DRAFT65317).
- (Gal)1 (GlcNAc)2 (S)2 <=> (Gal)1 (GlcNAc)1 (S)1. G13073 + H2O <=> G01391 + N-Acetyl-D-glucosamine 6-sulfate (R07810, EC 3.2.1.52). Catalysed by hexosaminidase: AGABI1DRAFT_113758, AGABI1DRAFT_120598, AGABI1DRAFT_132509, AGABI1DRAFT_65317.
- L-Cystathionine <=> L-Cysteine. L-Cystathionine + H2O <=> L-Cysteine + Ammonia + 2-Oxobutanoate (R01001, EC 4.4.1.1). Catalysed by cystathionine gamma-lyase: AGABI1DRAFT_62583 (AGABI1DRAFT62583).
- L-Tyrosine <=> Tyramine. L-Tyrosine <=> Tyramine + CO2 (R00736, EC 4.1.1.28). Catalysed by aromatic-L-amino-acid/L-tryptophan decarboxylase: AGABI1DRAFT_119334.
- Ammonia <=> L-Glutamine. ATP + L-Glutamate + Ammonia <=> ADP + Orthophosphate + L-Glutamine (R00253, EC 6.3.1.2). Catalysed by glutamine synthetase: AGABI1DRAFT_111081 (AGABI1DRAFT111081), AGABI1DRAFT_113332 (AGABI1DRAFT113332).
- (2R)-3-Sulfolactate <=> 3-Sulfopyruvate. (2R)-3-Sulfolactate + NAD+ <=> 3-Sulfopyruvate + NADH + H+ (R07136, EC 1.1.1.37). Catalysed by malate dehydrogenase: AGABI1DRAFT_115666, AGABI1DRAFT_119105.
- Homogentisate <=> 4-Maleylacetoacetate. Homogentisate + Oxygen <=> 4-Maleylacetoacetate (R02519, EC 1.13.11.5). Catalysed by homogentisate 1,2-dioxygenase: AGABI1DRAFT_60983 (AGABI1DRAFT60983), AGABI1DRAFT_76664 (AGABI1DRAFT76664).
- O-Phospho-L-homoserine <=> L-Threonine. O-Phospho-L-homoserine + H2O <=> L-Threonine + Orthophosphate (R01466, EC 4.2.3.1). Catalysed by threonine synthase: AGABI1DRAFT_60666 (AGABI1DRAFT60666).
- Molybdopterin <=> Adenylated molybdopterin. ATP + Molybdopterin <=> Diphosphate + Adenylated molybdopterin (R09726, EC 2.7.7.75). Catalysed by gephyrin: AGABI1DRAFT_72750 (AGABI1DRAFT72750).
- Adenylated molybdopterin <=> Molybdoenzyme molybdenum cofactor. Adenylated molybdopterin + Molybdate <=> Molybdoenzyme molybdenum cofactor + AMP + H2O (R09735, EC 2.10.1.1). Catalysed by gephyrin: AGABI1DRAFT_72750.
- 3-Aminopropanal <=> beta-Alanine. 3-Aminopropanal + NAD+ + H2O <=> beta-Alanine + NADH + H+ (R00904, EC 1.2.1.3). Catalysed by aldehyde dehydrogenase (NAD+): AGABI1DRAFT_108032, AGABI1DRAFT_108035, AGABI1DRAFT_115102, AGABI1DRAFT_116737, AGABI1DRAFT_130198, AGABI1DRAFT_34305, AGABI1DRAFT_35744, AGABI1DRAFT_36322, AGABI1DRAFT_46604, AGABI1DRAFT_46701, AGABI1DRAFT_47374, AGABI1DRAFT_61598, AGABI1DRAFT_80727, AGABI1DRAFT_84828, AGABI1DRAFT_86450; aldehyde dehydrogenase family 7 member A1: AGABI1DRAFT_114711.
- 8-Amino-7-(carboxyamino)nonanoate <=> Dethiobiotin. 8-Amino-7-(carboxyamino)nonanoate + ATP <=> Dethiobiotin + ADP + Orthophosphate (R12934, EC 6.3.3.3). Catalysed by bifunctional dethiobiotin synthetase / spermidine---8-amino-7-oxononanoate transaminase: AGABI1DRAFT_75033.
- N-Acetyl-alpha-D-galactosamine 1-phosphate <=> UDP-N-acetyl-D-galactosamine. UTP + N-Acetyl-alpha-D-galactosamine 1-phosphate <=> Diphosphate + UDP-N-acetyl-D-galactosamine (R10183, EC 2.7.7.83). Catalysed by UDP-N-acetylglucosamine/UDP-N-acetylgalactosamine diphosphorylase: AGABI1DRAFT_110647.
- Testosterone <=> Dihydrotestosterone. Dihydrotestosterone + NADP+ <=> Testosterone + NADPH + H+ (R02497, EC 1.3.1.22). Catalysed by 3-oxo-5-alpha-steroid 4-dehydrogenase 1: AGABI1DRAFT_59271.
- 1D-myo-Inositol 3-phosphate <=> myo-Inositol. 1D-myo-Inositol 3-phosphate + H2O <=> myo-Inositol + Orthophosphate (R01187, EC 3.1.3.25). Catalysed by myo-inositol-1(or 4)-monophosphatase: AGABI1DRAFT_31317 (AGABI1DRAFT31317).
- Glycerone <=> Glycerone phosphate. ATP + Glycerone <=> ADP + Glycerone phosphate (R01011, EC 2.7.1.29). Catalysed by triose/dihydroxyacetone kinase / FAD-AMP lyase (cyclizing): AGABI1DRAFT_90110 (AGABI1DRAFT90110).
- N4-Acetylaminobutanal <=> 4-Acetamidobutanoate. N4-Acetylaminobutanal + NAD+ + H2O <=> 4-Acetamidobutanoate + NADH + H+ (R05050, EC 1.2.1.3). Catalysed by aldehyde dehydrogenase (NAD+): AGABI1DRAFT_108032, AGABI1DRAFT_108035, AGABI1DRAFT_115102, AGABI1DRAFT_116737, AGABI1DRAFT_130198, AGABI1DRAFT_34305, AGABI1DRAFT_35744, AGABI1DRAFT_36322, AGABI1DRAFT_46604, AGABI1DRAFT_46701, AGABI1DRAFT_47374, AGABI1DRAFT_61598, AGABI1DRAFT_80727, AGABI1DRAFT_84828, AGABI1DRAFT_86450; aldehyde dehydrogenase family 7 member A1: AGABI1DRAFT_114711.
- 5-Hydroxy-L-tryptophan <=> Serotonin. 5-Hydroxy-L-tryptophan <=> Serotonin + CO2 (R02701, EC 4.1.1.28). Catalysed by aromatic-L-amino-acid/L-tryptophan decarboxylase: AGABI1DRAFT_119334.
- (S)-Malate <=> Pyruvate + CO2. (S)-Malate + NADP+ <=> Pyruvate + CO2 + NADPH + H+ (R00216, EC 1.1.1.40). Catalysed by malate dehydrogenase (oxaloacetate-decarboxylating)(NADP+): AGABI1DRAFT_115281 (AGABI1DRAFT115281), AGABI1DRAFT_120798 (AGABI1DRAFT120798).
- D-erythro-3-Methylmalate <=> 2-Oxobutanoate. 2-Oxobutanoate + CO2 + NADH + H+ <=> D-erythro-3-Methylmalate + NAD+ (R00994, EC 1.1.1.85). Catalysed by 3-isopropylmalate dehydrogenase: AGABI1DRAFT_113114.
- D-Galactose <=> alpha-D-Galactose (R10619, EC 5.1.3.3). Catalysed by aldose 1-epimerase: AGABI1DRAFT_114524 (AGABI1DRAFT114524), AGABI1DRAFT_115560 (AGABI1DRAFT115560).
- [Lipoyl-carrier protein E2]-N6-octanoyl-L-lysine <=> Enzyme N6-(dihydrolipoyl)lysine. [Lipoyl-carrier protein E2]-N6-octanoyl-L-lysine + [Fe-S] cluster scaffold protein carrying a [4Fe-4S]2+ cluster + 2 S-Adenosyl-L-methionine + 2 Reduced [2Fe-2S] ferredoxin + 8 H+ <=> Enzyme N6-(dihydrolipoyl)lysine + [Fe-S] cluster scaffold protein + 2 Hydrogen sulfide + 4 Fe2+ + 2 L-Methionine + 2 5'-Deoxyadenosine + 2 Oxidized [2Fe-2S] ferredoxin (R12423, EC 2.8.1.8). Catalysed by lipoyl synthase: AGABI1DRAFT_110393.
- 2,5-Dioxopentanoate <=> 2-Oxoglutarate. 2,5-Dioxopentanoate + NADP+ + H2O <=> 2-Oxoglutarate + NADPH + H+ (R00264, EC 1.2.1.3). Catalysed by aldehyde dehydrogenase (NAD+): AGABI1DRAFT_108032, AGABI1DRAFT_108035, AGABI1DRAFT_115102, AGABI1DRAFT_116737, AGABI1DRAFT_130198, AGABI1DRAFT_34305, AGABI1DRAFT_35744, AGABI1DRAFT_36322, AGABI1DRAFT_46604, AGABI1DRAFT_46701, AGABI1DRAFT_47374, AGABI1DRAFT_61598, AGABI1DRAFT_80727, AGABI1DRAFT_84828, AGABI1DRAFT_86450.
- 5-(2-Hydroxyethyl)-4-methylthiazole <=> 4-Methyl-5-(2-phosphooxyethyl)thiazole. ATP + 5-(2-Hydroxyethyl)-4-methylthiazole <=> ADP + 4-Methyl-5-(2-phosphooxyethyl)thiazole (R04448, EC 2.7.1.50). Catalysed by thiamine-phosphate diphosphorylase / hydroxyethylthiazole kinase: AGABI1DRAFT_80488.
- 4-Amino-5-hydroxymethyl-2-methylpyrimidine <=> 4-Amino-2-methyl-5-(phosphooxymethyl)pyrimidine. ATP + 4-Amino-5-hydroxymethyl-2-methylpyrimidine <=> ADP + 4-Amino-2-methyl-5-(phosphooxymethyl)pyrimidine (R03471, EC 2.7.1.49). Catalysed by hydroxymethylpyrimidine/phosphomethylpyrimidine kinase / thiaminase: AGABI1DRAFT_104926.
- 4-Amino-5-hydroxymethyl-2-methylpyrimidine diphosphate + 4-Methyl-5-(2-phosphooxyethyl)thiazole <=> Thiamin monophosphate. 4-Amino-5-hydroxymethyl-2-methylpyrimidine diphosphate + 4-Methyl-5-(2-phosphooxyethyl)thiazole <=> Diphosphate + Thiamin monophosphate (R03223, EC 2.5.1.3). Catalysed by thiamine-phosphate diphosphorylase / hydroxyethylthiazole kinase: AGABI1DRAFT_80488.
- Torulene <=> 4'-Apo-beta,psi-caroten-4'-al. Torulene + Oxygen <=> 4'-Apo-beta,psi-caroten-4'-al + 3-Methyl-2-butenal (R09782, EC 1.13.11.59). Catalysed by torulene dioxygenase: AGABI1DRAFT_80273 (AGABI1DRAFT80273).
- Phenylpyruvate <=> L-Phenylalanine. L-Phenylalanine + 2-Oxoglutarate <=> Phenylpyruvate + L-Glutamate (R00694, EC 2.6.1.1, 2.6.1.5, 2.6.1.57, 2.6.1.9). Catalysed by histidinol-phosphate aminotransferase: AGABI1DRAFT_79630; aromatic amino acid aminotransferase I / 2-aminoadipate transaminase: AGABI1DRAFT_113513; aspartate aminotransferase, cytoplasmic: AGABI1DRAFT_111350; aspartate aminotransferase, mitochondrial: AGABI1DRAFT_110435.
- CDP-ethanolamine <=> Phosphatidylethanolamine. CDP-ethanolamine + 1,2-Diacyl-sn-glycerol <=> CMP + Phosphatidylethanolamine (R02057, EC 2.7.8.1). Catalysed by ethanolaminephosphotransferase: AGABI1DRAFT_32259 (AGABI1DRAFT32259).
- L-Glutamate 5-semialdehyde <=> L-Glutamate. L-Glutamate 5-semialdehyde + NADP+ + H2O <=> L-Glutamate + NADPH + H+ (R13148, EC 1.2.1.88). Catalysed by 1-pyrroline-5-carboxylate dehydrogenase: AGABI1DRAFT_113106 (AGABI1DRAFT113106).
- UDP-glucuronate <=> UDP-D-xylose. UDP-glucuronate <=> UDP-D-xylose + CO2 (R01384, EC 4.1.1.35). Catalysed by UDP-glucuronate decarboxylase: AGABI1DRAFT_113455 (AGABI1DRAFT113455).
- myo-Inositol <=> D-Glucuronate. myo-Inositol + Oxygen <=> D-Glucuronate + H2O (R01184, EC 1.13.99.1). Catalysed by inositol oxygenase: AGABI1DRAFT_116583 (AGABI1DRAFT116583), AGABI1DRAFT_123262 (AGABI1DRAFT123262).
- O-Acetyl-L-serine + Hydrogen sulfide <=> L-Cysteine. O-Acetyl-L-serine + Hydrogen sulfide <=> L-Cysteine + Acetate (R00897, EC 2.5.1.47). Catalysed by cysteine synthase: AGABI1DRAFT_112622 (AGABI1DRAFT112622), AGABI1DRAFT_98749 (AGABI1DRAFT98749); O-acetylhomoserine/O-acetylserine sulfhydrylase: AGABI1DRAFT_115905 (AGABI1DRAFT115905).
- N-Acylsphingosine <=> Glucosylceramide. UDP-glucose + N-Acylsphingosine <=> UDP + Glucosylceramide (R01497, EC 2.4.1.80). Catalysed by ceramide glucosyltransferase: AGABI1DRAFT_67520 (AGABI1DRAFT67520).
- Betaine aldehyde <=> Betaine. Betaine aldehyde + NAD+ + H2O <=> Betaine + NADH + 2 H+ (R02565, EC 1.2.1.8). Catalysed by aldehyde dehydrogenase family 7 member A1: AGABI1DRAFT_114711.
- Betaine aldehyde <=> Betaine. Betaine aldehyde + NADP+ + H2O <=> Betaine + NADPH + 2 H+ (R02566, EC 1.2.1.8). Catalysed by aldehyde dehydrogenase family 7 member A1: AGABI1DRAFT_114711.
- Hexadecanoic acid <=> Palmitoyl-CoA. ATP + Hexadecanoic acid + CoA <=> AMP + Palmitoyl-CoA + Diphosphate (R01280, EC 6.2.1.3). Catalysed by long-chain-fatty-acid---CoA ligase: AGABI1DRAFT_104754 (AGABI1DRAFT104754), AGABI1DRAFT_115928 (AGABI1DRAFT115928), AGABI1DRAFT_120887 (AGABI1DRAFT120887), AGABI1DRAFT_82536 (AGABI1DRAFT82536), AGABI1DRAFT_98109 (AGABI1DRAFT98109).
- Ubiquinone + NADH + H+ => Ubiquinol + NAD+. Ubiquinone + NADH + H+ + 4 H+ <=> Ubiquinol + NAD+ + 4 H+ (R11945, EC 7.1.1.2). Catalysed by NADH-ubiquinone oxidoreductase chain 1: AGABI1DRAFT_47778 (AGABI1DRAFT47778); NADH-ubiquinone oxidoreductase chain 3: AGABI1DRAFT_48394 (AGABI1DRAFT48394); NADH-ubiquinone oxidoreductase chain 4L: AGABI1DRAFT_18188 (AGABI1DRAFT18188); NADH-ubiquinone oxidoreductase chain 6: AGABI1DRAFT_48550 (AGABI1DRAFT48550); NADH dehydrogenase (ubiquinone) Fe-S protein 1: NdufS1 (AGABI1DRAFT41951); NADH dehydrogenase (ubiquinone) Fe-S protein 2: NdufS2 (AGABI1DRAFT110869); NADH dehydrogenase (ubiquinone) Fe-S protein 3: NdufS3 (AGABI1DRAFT110101); NADH dehydrogenase (ubiquinone) Fe-S protein 7: NdufS7 (AGABI1DRAFT112656); NADH dehydrogenase (ubiquinone) Fe-S protein 8: NdufS8 (AGABI1DRAFT57090); NADH dehydrogenase (ubiquinone) flavoprotein 1: NdufV1 (AGABI1DRAFT116335); NADH dehydrogenase (ubiquinone) flavoprotein 2: NdufV2 (AGABI1DRAFT82650).
- Ubiquinone + Succinate <=> Ubiquinol + Fumarate (R13223, EC 1.3.5.1). Catalysed by succinate dehydrogenase (ubiquinone) flavoprotein subunit: SDH1; succinate dehydrogenase (ubiquinone) iron-sulfur subunit: SDH2.
- D-Ribose 5-phosphate <=> 5-Phospho-alpha-D-ribose 1-diphosphate. ATP + D-Ribose 5-phosphate <=> AMP + 5-Phospho-alpha-D-ribose 1-diphosphate (R01049, EC 2.7.6.1). Catalysed by ribose-phosphate pyrophosphokinase: AGABI1DRAFT_110495 (AGABI1DRAFT110495), AGABI1DRAFT_82826 (AGABI1DRAFT82826).
- (Glc)3 (GlcNAc)2 (Man)9 (PP-Dol)1 + Protein asparagine <=> Dolichyl diphosphate + (Glc)3 (GlcNAc)2 (Man)9 (Asn)1. Protein asparagine + G00008 <=> Dolichyl diphosphate + G00009 (R05976, EC 2.4.99.18). Catalysed by dolichyl-diphosphooligosaccharide---protein glycosyltransferase: AGABI1DRAFT_111863 (AGABI1DRAFT111863); dolichyl-diphosphooligosaccharide---protein glycosyltransferase subunit 1 (ribophorin I): AGABI1DRAFT_113490 (AGABI1DRAFT113490); dolichyl-diphosphooligosaccharide---protein glycosyltransferase subunit 2 (ribophorin II): AGABI1DRAFT_78257 (AGABI1DRAFT78257); dolichyl-diphosphooligosaccharide---protein glycosyltransferase subunit DAD1/OST2: AGABI1DRAFT_57815 (AGABI1DRAFT57815); dolichyl-diphosphooligosaccharide---protein glycosyltransferase subunit DDOST/WBP1: AGABI1DRAFT_111630 (AGABI1DRAFT111630).
- ADP + Orthophosphate <=> ATP + H2O. ATP + H2O <=> ADP + Orthophosphate (R00086, EC 3.6.1.5). Catalysed by Golgi apyrase: AGABI1DRAFT_117868 (AGABI1DRAFT117868).
- D-Ribose 5-phosphate + D-Glyceraldehyde 3-phosphate + L-Glutamine <=> Pyridoxal phosphate. D-Ribose 5-phosphate + D-Glyceraldehyde 3-phosphate + L-Glutamine <=> Pyridoxal phosphate + L-Glutamate + 3 H2O + Orthophosphate (R10089, EC 4.3.3.6). Catalysed by pyridoxal 5'-phosphate synthase pdxS subunit: AGABI1DRAFT_111385 (AGABI1DRAFT111385); pyridoxal 5'-phosphate synthase pdxT subunit: AGABI1DRAFT_63730 (AGABI1DRAFT63730).
- 3-Oxostearoyl-[acp] <=> (3R)-3-Hydroxyoctadecanoyl-[acyl-carrier protein]. 3-Oxostearoyl-[acp] + NADPH + H+ <=> (3R)-3-Hydroxyoctadecanoyl-[acyl-carrier protein] + NADP+ (R07763, EC 1.1.1.100). Catalysed by 3-oxoacyl-[acyl-carrier protein] reductase: AGABI1DRAFT_114043, AGABI1DRAFT_115440, AGABI1DRAFT_131361, AGABI1DRAFT_74703.
- Octanoic acid <=> [Lipoyl-carrier protein E2]-N6-octanoyl-L-lysine. ATP + Octanoic acid + Lipoyl-carrier protein E2 <=> [Lipoyl-carrier protein E2]-N6-octanoyl-L-lysine + AMP + Diphosphate (R12429, EC 6.3.1.20). Catalysed by lipoate---protein ligase: AGABI1DRAFT_72757 (AGABI1DRAFT72757).
- Hexadecanoic acid <=> Palmitoyl-CoA. Palmitoyl-CoA + H2O <=> CoA + Hexadecanoic acid (R01274, EC 3.1.2.22). Catalysed by palmitoyl-protein thioesterase: AGABI1DRAFT_112549 (AGABI1DRAFT112549).
- Retinol <=> Retinal. Retinol + NAD+ <=> Retinal + NADH + H+ (R02124, EC 1.1.1.1). Catalysed by S-(hydroxymethyl)glutathione dehydrogenase / alcohol dehydrogenase: AGABI1DRAFT_113598 (AGABI1DRAFT113598); alcohol dehydrogenase, propanol-preferring: AGABI1DRAFT_111720 (AGABI1DRAFT111720), AGABI1DRAFT_86600 (AGABI1DRAFT86600).
- Retinol <=> Retinal. Retinol + NADP+ <=> Retinal + NADPH + H+ (R08379, EC 1.1.1.300). Catalysed by retinol dehydrogenase 12: AGABI1DRAFT_59093 (AGABI1DRAFT59093), AGABI1DRAFT_70956 (AGABI1DRAFT70956).
- CoA <=> Acyl-carrier protein. CoA + Apo-[acyl-carrier protein] <=> Adenosine 3',5'-bisphosphate + Acyl-carrier protein (R01625, EC 2.7.8.-). Catalysed by 4'-phosphopantetheinyl transferase: AGABI1DRAFT_58350 (AGABI1DRAFT58350).
- Hexadecanoyl-[acp] <=> Palmitoyl-CoA. Hexadecanoyl-[acp] + CoA <=> Palmitoyl-CoA + Acyl-carrier protein (R10700, EC 2.3.1.86). Catalysed by fatty acid synthase subunit beta, fungi type: AGABI1DRAFT_61049.
- Acetoacetyl-CoA <=> Acetoacetate. Succinyl-CoA + Acetoacetate <=> Succinate + Acetoacetyl-CoA (R00410, EC 2.8.3.5). Catalysed by 3-oxoacid CoA-transferase: AGABI1DRAFT_98001 (AGABI1DRAFT98001).
- Acetoacetyl-CoA <=> Acetoacetate. ATP + Acetoacetate + CoA <=> AMP + Diphosphate + Acetoacetyl-CoA (R01357, EC 6.2.1.16). Catalysed by acetoacetyl-CoA synthetase: AGABI1DRAFT_55606 (AGABI1DRAFT55606), AGABI1DRAFT_57894 (AGABI1DRAFT57894).
- Acetoacetyl-CoA <=> (S)-3-Hydroxybutanoyl-CoA. (S)-3-Hydroxybutanoyl-CoA + NADP+ <=> Acetoacetyl-CoA + NADPH + H+ (R01976, EC 1.1.1.157). Catalysed by 3-hydroxybutyryl-CoA dehydrogenase: AGABI1DRAFT_112910.
- Episterol <=> 5,7,24(28)-Ergostatrienol. Episterol + 2 Ferrocytochrome b5 + Oxygen + 2 H+ <=> 5,7,24(28)-Ergostatrienol + 2 Ferricytochrome b5 + 2 H2O (R07505). Catalysed by Delta7-sterol 5-desaturase: AGABI1DRAFT_59529.
- Carnosine <=> beta-Alanyl-N(pi)-methyl-L-histidine. S-Adenosyl-L-methionine + Carnosine <=> S-Adenosyl-L-homocysteine + beta-Alanyl-N(pi)-methyl-L-histidine (R02144, EC 2.1.1.22). Catalysed by carnosine N-methyltransferase: AGABI1DRAFT_107480 (AGABI1DRAFT107480).
- 3-Oxopropanoate <=> beta-Alanine. beta-Alanine + 2-Oxoglutarate <=> 3-Oxopropanoate + L-Glutamate (R00908, EC 2.6.1.19). Catalysed by 4-aminobutyrate aminotransferase: AGABI1DRAFT_114790.
- Propanoyl-CoA <=> 2-Methylacetoacetyl-CoA. Propanoyl-CoA + Acetyl-CoA <=> CoA + 2-Methylacetoacetyl-CoA (R00927, EC 2.3.1.16). Catalysed by acetyl-CoA acyltransferase 1: AGABI1DRAFT_112317, AGABI1DRAFT_32206, AGABI1DRAFT_51517.
- Propanoyl-CoA <=> Enzyme N6-(S-propyldihydrolipoyl)lysine. Propanoyl-CoA + Enzyme N6-(dihydrolipoyl)lysine <=> CoA + Enzyme N6-(S-propyldihydrolipoyl)lysine (R10998, EC 2.3.1.168). Catalysed by 2-oxoisovalerate dehydrogenase E2 component (dihydrolipoyl transacylase): AGABI1DRAFT_115473.
- 2,5-Dichloro-4-oxohex-2-enedioate <=> 2,5-Dichloro-carboxymethylenebut-2-en-4-olide. 2,5-Dichloro-carboxymethylenebut-2-en-4-olide + H2O <=> 2,5-Dichloro-4-oxohex-2-enedioate (R06835, EC 3.1.1.45). Catalysed by carboxymethylenebutenolidase: AGABI1DRAFT_123054 (AGABI1DRAFT123054), AGABI1DRAFT_81561 (AGABI1DRAFT81561).
- L-Glutamate <=> L-Glutamine. L-Glutamine + H2O <=> L-Glutamate + Ammonia (R00256, EC 6.3.5.5). Catalysed by carbamoyl-phosphate synthase large subunit: AGABI1DRAFT_112807; carbamoyl-phosphate synthase small subunit: AGABI1DRAFT_37402; carbamoyl-phosphate synthase / aspartate carbamoyltransferase: AGABI1DRAFT_122679.
- 2-Oxoglutaramate <=> 2-Oxoglutarate. 2-Oxoglutaramate + H2O <=> 2-Oxoglutarate + Ammonia (R00269, EC 3.5.1.3). Catalysed by omega-amidase: AGABI1DRAFT_115298 (AGABI1DRAFT115298), AGABI1DRAFT_82630 (AGABI1DRAFT82630).
- 2-Oxoglutarate <=> L-Glutamate. 2 L-Glutamate + NAD+ <=> L-Glutamine + 2-Oxoglutarate + NADH + H+ (R00093, EC 1.4.1.14). Catalysed by glutamate synthase (NADH): AGABI1DRAFT_104661 (AGABI1DRAFT104661).
- L-Glutamate <=> (S)-1-Pyrroline-5-carboxylate. (S)-1-Pyrroline-5-carboxylate + NAD+ + 2 H2O <=> L-Glutamate + NADH + H+ (R00707, EC 1.2.1.88). Catalysed by 1-pyrroline-5-carboxylate dehydrogenase: AGABI1DRAFT_113106.
- 2-Oxoglutarate <=> L-Glutamate. L-Glutamate + NAD+ + H2O <=> 2-Oxoglutarate + Ammonia + NADH + H+ (R00243, EC 1.4.1.2). Catalysed by glutamate dehydrogenase: AGABI1DRAFT_113776 (AGABI1DRAFT113776).
- Glycine + 2-Oxoglutarate <=> Glyoxylate + L-Glutamate. Glycine + H2O + Oxygen <=> Glyoxylate + Ammonia + Hydrogen peroxide (R00366, EC 1.4.3.3). Catalysed by D-amino-acid oxidase: AGABI1DRAFT_108801 (AGABI1DRAFT108801), AGABI1DRAFT_78624 (AGABI1DRAFT78624).
- Glyoxylate <=> (4R)-4-Hydroxy-2-oxoglutarate. (4R)-4-Hydroxy-2-oxoglutarate <=> Pyruvate + Glyoxylate (R00471, EC 4.1.3.16). Catalysed by 4-hydroxy-2-oxoglutarate aldolase: AGABI1DRAFT_111212 (AGABI1DRAFT111212), AGABI1DRAFT_114952 (AGABI1DRAFT114952).
- (4R)-4-Hydroxy-2-oxoglutarate <=> L-erythro-4-Hydroxyglutamate. L-erythro-4-Hydroxyglutamate + 2-Oxoglutarate <=> (4R)-4-Hydroxy-2-oxoglutarate + L-Glutamate (R05052, EC 2.6.1.1). Catalysed by aspartate aminotransferase, cytoplasmic: AGABI1DRAFT_111350; aspartate aminotransferase, mitochondrial: AGABI1DRAFT_110435.
- L-erythro-4-Hydroxyglutamate <=> L-1-Pyrroline-3-hydroxy-5-carboxylate. L-1-Pyrroline-3-hydroxy-5-carboxylate + NAD+ + 2 H2O <=> L-erythro-4-Hydroxyglutamate + NADH + H+ (R04444, EC 1.2.1.88). Catalysed by 1-pyrroline-5-carboxylate dehydrogenase: AGABI1DRAFT_113106.
- L-erythro-4-Hydroxyglutamate <=> L-1-Pyrroline-3-hydroxy-5-carboxylate. L-1-Pyrroline-3-hydroxy-5-carboxylate + NADP+ + 2 H2O <=> L-erythro-4-Hydroxyglutamate + NADPH + H+ (R04445, EC 1.2.1.88). Catalysed by 1-pyrroline-5-carboxylate dehydrogenase: AGABI1DRAFT_113106.
- L-erythro-4-Hydroxyglutamate <=> L-4-Hydroxyglutamate semialdehyde. L-erythro-4-Hydroxyglutamate + NADH + H+ <=> L-4-Hydroxyglutamate semialdehyde + NAD+ + H2O (R05051, EC 1.2.1.88). Catalysed by 1-pyrroline-5-carboxylate dehydrogenase: AGABI1DRAFT_113106.
- L-Serine + Glyoxylate <=> Glycine + Hydroxypyruvate. L-Serine + Pyruvate <=> Hydroxypyruvate + L-Alanine (R00585, EC 2.6.1.51). Catalysed by alanine-glyoxylate transaminase / serine-glyoxylate transaminase / serine-pyruvate transaminase: AGABI1DRAFT_132065, AGABI1DRAFT_83342.
- Pyridoxine <=> Pyridoxine phosphate. ATP + Pyridoxine <=> ADP + Pyridoxine phosphate (R01909, EC 2.7.1.35). Catalysed by pyridoxine kinase: AGABI1DRAFT_105107 (AGABI1DRAFT105107).
- Pyridoxine <=> Pyridoxine phosphate. Pyridoxine + Orthophosphate <=> Pyridoxine phosphate + H2O (R01911, EC 3.1.3.74). Catalysed by pyridoxal phosphate phosphatase PHOSPHO2: AGABI1DRAFT_112429 (AGABI1DRAFT112429).
- Glycine <=> L-Threonine. L-Threonine <=> Glycine + Acetaldehyde (R00751, EC 4.1.2.48). Catalysed by threonine aldolase: AGABI1DRAFT_65982 (AGABI1DRAFT65982).
- alpha-Aminopropiononitrile <=> Alanine. alpha-Aminopropiononitrile + 2 H2O <=> Alanine + Ammonia (R03542, EC 3.5.5.1). Catalysed by nitrilase: AGABI1DRAFT_35296 (AGABI1DRAFT35296).
- gamma-Amino-gamma-cyanobutanoate <=> Glutamate. gamma-Amino-gamma-cyanobutanoate + 2 H2O <=> Glutamate + Ammonia (R01887, EC 3.5.5.1). Catalysed by nitrilase: AGABI1DRAFT_35296.
- Pyruvate <=> (S)-Lactate. (S)-Lactate + 2 Ferricytochrome c <=> Pyruvate + 2 Ferrocytochrome c + 2 H+ (R00196, EC 1.1.2.3). Catalysed by L-lactate dehydrogenase (cytochrome): AGABI1DRAFT_110388 (AGABI1DRAFT110388), AGABI1DRAFT_112843 (AGABI1DRAFT112843), AGABI1DRAFT_112847 (AGABI1DRAFT112847).
- (S)-Lactate <=> Acetate. (S)-Lactate + Oxygen <=> Acetate + CO2 + H2O (R00319, EC 1.13.12.4). Catalysed by lactate 2-monooxygenase: AGABI1DRAFT_106734 (AGABI1DRAFT106734), AGABI1DRAFT_128349 (AGABI1DRAFT128349).
- Acetate <=> Acetyl adenylate. ATP + Acetate <=> Diphosphate + Acetyl adenylate (R00316, EC 6.2.1.1). Catalysed by acetyl-CoA synthetase: AGABI1DRAFT_114571.
- Acetyl adenylate <=> Acetyl-CoA. Acetyl adenylate + CoA <=> AMP + Acetyl-CoA (R00236, EC 6.2.1.1). Catalysed by acetyl-CoA synthetase: AGABI1DRAFT_114571.
- Acetaldehyde <=> Acetate. Acetaldehyde + NAD+ + H2O <=> Acetate + NADH + H+ (R00710, EC 1.2.1.3). Catalysed by aldehyde dehydrogenase (NAD+): AGABI1DRAFT_108032, AGABI1DRAFT_108035, AGABI1DRAFT_115102, AGABI1DRAFT_116737, AGABI1DRAFT_130198, AGABI1DRAFT_34305, AGABI1DRAFT_35744, AGABI1DRAFT_36322, AGABI1DRAFT_46604, AGABI1DRAFT_46701, AGABI1DRAFT_47374, AGABI1DRAFT_61598, AGABI1DRAFT_80727, AGABI1DRAFT_84828, AGABI1DRAFT_86450; aldehyde dehydrogenase family 7 member A1: AGABI1DRAFT_114711.
- Pyruvate <=> (R)-Lactate. (R)-Lactate + 2 Ferricytochrome c <=> Pyruvate + 2 Ferrocytochrome c + 2 H+ (R00197, EC 1.1.2.4). Catalysed by D-lactate dehydrogenase (cytochrome): AGABI1DRAFT_128522 (AGABI1DRAFT128522), AGABI1DRAFT_68730 (AGABI1DRAFT68730).
- Pyruvate <=> Acetyl-CoA. Pyruvate + CoA + NAD+ <=> Acetyl-CoA + CO2 + NADH + H+ (R00209, EC 1.2.1.104). Catalysed by pyruvate dehydrogenase E1 component subunit alpha: AGABI1DRAFT_115931 (AGABI1DRAFT115931); pyruvate dehydrogenase E1 component subunit beta: AGABI1DRAFT_39078 (AGABI1DRAFT39078); dihydrolipoyl dehydrogenase: AGABI1DRAFT_113912; pyruvate dehydrogenase E2 component (dihydrolipoyllysine-residue acetyltransferase): AGABI1DRAFT_66736 (AGABI1DRAFT66736).
- Pyruvate <=> (R)-Lactate. (R)-Lactate + NAD+ <=> Pyruvate + NADH + H+ (R00704, EC 1.1.1.28). Catalysed by D-lactate dehydrogenase: AGABI1DRAFT_53920 (AGABI1DRAFT53920).
- Pyruvate <=> L-Cysteine. L-Cysteine + H2O <=> Hydrogen sulfide + Pyruvate + Ammonia (R00782, EC 4.4.1.1). Catalysed by cystathionine gamma-lyase: AGABI1DRAFT_62583.
- L-Cystine <=> Thiocysteine. L-Cystine + H2O <=> Pyruvate + Ammonia + Thiocysteine (R02408, EC 4.4.1.1). Catalysed by cystathionine gamma-lyase: AGABI1DRAFT_62583.
- L-Cysteate <=> 3-Sulfopyruvate. L-Cysteate + 2-Oxoglutarate <=> 3-Sulfopyruvate + L-Glutamate (R02433, EC 2.6.1.1). Catalysed by aspartate aminotransferase, cytoplasmic: AGABI1DRAFT_111350; aspartate aminotransferase, mitochondrial: AGABI1DRAFT_110435.
- Pyruvate <=> Mercaptopyruvate. Mercaptopyruvate + Thioredoxin <=> Hydrogen sulfide + Pyruvate + Thioredoxin disulfide (R03105, EC 2.8.1.2). Catalysed by thiosulfate/3-mercaptopyruvate sulfurtransferase: AGABI1DRAFT_110067 (AGABI1DRAFT110067).
- 3-Sulfinylpyruvate <=> 3-Sulfino-L-alanine. 3-Sulfino-L-alanine + 2-Oxoglutarate <=> 3-Sulfinylpyruvate + L-Glutamate (R02619, EC 2.6.1.1). Catalysed by aspartate aminotransferase, cytoplasmic: AGABI1DRAFT_111350; aspartate aminotransferase, mitochondrial: AGABI1DRAFT_110435.
